Model Exported from COBRA Toolbox (hongzhonglu/yeast_GEM_multi_omics_analysis): Transport [c, m]
Organism: Saccharomyces cerevisiae S288C
105 reactions and 24 genes.

- 2-oxoadipic acid (s_0177) + 2-oxoglutarate (s_0180) <-> 2-oxoadipic acid (s_0176) + 2-oxoglutarate (s_0182) in the cytoplasm. 2-oxoadipate and 2-oxoglutarate transport, encoded by ODC2 or ODC1.
- 2-oxoglutarate (s_0180) + citrate (s_0524) <-> 2-oxoglutarate (s_0182) + citrate (s_0522) in the cytoplasm. AKG transporter, mitochonrial, encoded by YHM2.
- (S)-malate (s_0068) + citrate (s_0522) <-> (S)-malate (s_0066) + citrate (s_0524) in the cytoplasm. citrate transport, encoded by CTP1.
- citrate (s_0522) + phosphoenolpyruvate (s_1361) <-> citrate (s_0524) + phosphoenolpyruvate (s_1360) in the cytoplasm. citrate transport, encoded by CTP1.
- 3-hexaprenyl-4,5-dihydroxybenzoic acid (s_0212) <-> 3-hexaprenyl-4,5-dihydroxybenzoic acid (s_0213) in the cytoplasm. 3-hexaprenyl-4,5-dihydroxybenzoate transport, no gene assigned.
- ADP (s_0394) + ATP (s_0437) <-> ADP (s_0397) + ATP (s_0434) in the cytoplasm. ADP/ATP transporter, encoded by PET9 or AAC3 or AAC1.
- CoA (s_0529) -> CoA (s_0532) in the cytoplasm. coenzyme A transport, encoded by LEU5.
- (R)-lactate (s_0025) + H+ (s_0794) -> (R)-lactate (s_0027) + H+ (s_0799) in the cytoplasm. D-lactate transport, no gene assigned.
- (R)-lactate (s_0025) + pyruvate (s_1401) <-> (R)-lactate (s_0027) + pyruvate (s_1399) in the cytoplasm. D-lactate/pyruvate antiport, no gene assigned.
- iron(2+) (s_0924) -> iron(2+) (s_0926) in the cytoplasm. iron (II) transport, encoded by MRS3 or MRS4.
- isopentenyl diphosphate (s_0943) <-> isopentenyl diphosphate (s_0945) in the cytoplasm. isopentenyl diphosphate transport, no gene assigned.
- L-glutamate (s_0991) -> L-glutamate (s_0993) in the cytoplasm. L-glutamate transport, encoded by AGC1.
- NAD (s_1198) -> NAD (s_1200) in the cytoplasm. NAD transport, encoded by YEA6 or YIA6.
- H+ (s_0794) + ornithine (s_1268) -> H+ (s_0799) + ornithine (s_1266) in the cytoplasm. ornithine transport, encoded by ORT1.
- pentaprenyl diphosphate (s_1311) <-> pentaprenyl diphosphate (s_1313) in the cytoplasm. pentaprenyl diphosphate transport, no gene assigned.
- H+ (s_0794) + phosphate (s_1322) -> H+ (s_0799) + phosphate (s_1326) in the cytoplasm. phosphate transport, encoded by PIC2 or MIR1.
- S-adenosyl-L-methionine (s_1416) <-> S-adenosyl-L-methionine (s_1419) in the cytoplasm. S-adenosyl-L-methionine transport, encoded by PET8.
- fumarate (s_0727) + succinate (s_1458) -> fumarate (s_0725) + succinate (s_1460) in the cytoplasm. succinate-fumarate transport, encoded by SFC1.
- 7-phospho-2-dehydro-3-deoxy-D-arabino-heptonic acid (s_0349) <-> 7-phospho-2-dehydro-3-deoxy-D-arabino-heptonic acid (s_0350) in the cytoplasm. 2-dehydro-3-deoxy-D-arabino-heptonate7-phohsphate transport, no gene assigned.
- 2-dehydropantoate (s_0149) <-> 2-dehydropantoate (s_0150) in the cytoplasm. 2-dehydropantoate transport, no gene assigned.
- 2-isopropylmalate (s_0162) <-> 2-isopropylmalate (s_0164) in the cytoplasm. 2-isopropylmalate transport, encoded by OAC1.
- 2-methylbutanol (s_0169) <-> 2-methylbutanol (s_0171) in the cytoplasm. 2-methyl-1-butanol transport, no gene assigned.
- 2-methylbutanal (s_0166) <-> 2-methylbutanal (s_0168) in the cytoplasm. 2-methylbutanal transport, no gene assigned.
- isobutyraldehyde (s_0937) <-> isobutyraldehyde (s_0939) in the cytoplasm. 2-methylpropanal transport, no gene assigned.
- 2-oxobutanoate (s_0178) <-> 2-oxobutanoate (s_0179) in the cytoplasm. 2-oxobutanoate transporter, encoded by AQR1 or JEN1.
- 2-phenylethanol (s_0187) <-> 2-phenylethanol (s_0185) in the cytoplasm. 2-phenylethanol transport, no gene assigned.
- (2S)-2-isopropyl-3-oxosuccinate (s_0010) <-> (2S)-2-isopropyl-3-oxosuccinate (s_0011) in the cytoplasm. 3-carboxy-4-methyl-2-oxopentanoate transport, no gene assigned.
- (S)-3-methyl-2-oxopentanoate (s_0056) <-> (S)-3-methyl-2-oxopentanoate (s_0060) in the cytoplasm. 3-methyl-2-oxopentanoate transport, no gene assigned.
- 3-methylbutanal (s_0234) <-> 3-methylbutanal (s_0236) in the cytoplasm. 3-methylbutanal transport, no gene assigned. MetaNetX ID curated (PR #220)
- 3-hexaprenyl-4-hydroxybenzoic acid (s_0215) <-> 3-hexaprenyl-4-hydroxybenzoic acid (s_0216) in the cytoplasm. 3-octaprenyl-4-hydroxybenzoate transport, no gene assigned.
- 4-aminobenzoate (s_0271) <-> 4-aminobenzoate (s_0273) in the cytoplasm. 4-aminobenzoate transport, no gene assigned.
- 4-aminobutanal (s_0274) <-> 4-aminobutanal (s_0275) in the cytoplasm. 4-aminobutanal transport, no gene assigned.
- gamma-aminobutyrate (s_0734) <-> gamma-aminobutyrate (s_0738) in the cytoplasm. 4-aminobutyrate transport, no gene assigned.
- 4-hydroxy-2-oxoglutarate (s_0282) <-> 4-hydroxy-2-oxoglutarate (s_0283) in the cytoplasm. 4-hydroxy-2-oxoglutarate transport, no gene assigned.
- 4-hydroxybenzoate (s_0286) <-> 4-hydroxybenzoate (s_0287) in the cytoplasm. 4-hydroxybenzoate transport, no gene assigned.
- 5-aminolevulinate (s_0315) <-> 5-aminolevulinate (s_0317) in the cytoplasm. 5-aminolevulinate transport, no gene assigned.
- acetaldehyde (s_0361) <-> acetaldehyde (s_0359) in the cytoplasm. acetaldehyde transport, no gene assigned.
- adenine (s_0383) <-> adenine (s_0385) in the cytoplasm. adenine transport, no gene assigned.
- L-asparagine (s_0969) -> L-asparagine (s_0971) in the cytoplasm. asparagine transport, encoded by GNP1.
- CO2 (s_0456) <-> CO2 (s_0460) in the cytoplasm. CO2 transport, no gene assigned.
- D-erythrose 4-phosphate (s_0551) <-> D-erythrose 4-phosphate (s_0552) in the cytoplasm. D-erythrose 4-phosphate transport, no gene assigned.
- 7,8-dihydroneopterin (s_0343) <-> 7,8-dihydroneopterin (s_0344) in the cytoplasm. dhnpt transport, no gene assigned.
- dihydrofolic acid (s_0625) <-> dihydrofolic acid (s_0626) in the cytoplasm. dihydrofolate transport, no gene assigned.
- 7,8-dihydropteroate (s_0347) <-> 7,8-dihydropteroate (s_0348) in the cytoplasm. dihydropteroate transport, no gene assigned. MetaNetX ID curated (PR #220)
- dihydroxyacetone phosphate (s_0632) <-> dihydroxyacetone phosphate (s_0629) in the cytoplasm. dihydroxyacetone phosphate transport, no gene assigned.
- ethanol (s_0680) <-> ethanol (s_0682) in the cytoplasm. ethanol transport, mitochondrial, no gene assigned.
- farnesyl diphosphate (s_0190) <-> farnesyl diphosphate (s_0191) in the cytoplasm. farnesyl diphosphate transport, no gene assigned.
- formate (s_0724) -> formate (s_0722) in the cytoplasm. formate transport, no gene assigned.
- glycerol 3-phosphate (s_0767) <-> glycerol 3-phosphate (s_0770) in the cytoplasm. glycerol-3-phosphate shuttle, no gene assigned.
- L-glycine (s_1003) <-> L-glycine (s_1005) in the cytoplasm. glycine transport, encoded by YMC1.
- glycolaldehyde (s_0775) <-> glycolaldehyde (s_0777) in the cytoplasm. glycoaldehyde transport, no gene assigned.
- guanine (s_0787) <-> guanine (s_0789) in the cytoplasm. guanine transport, no gene assigned.
- guanosine (s_0790) -> guanosine (s_0792) in the cytoplasm. guanosine transport, no gene assigned.
- 3-hydroxy-3-methylglutaryl-CoA (s_0218) <-> 3-hydroxy-3-methylglutaryl-CoA (s_0221) in the cytoplasm. hydroxymethylglutaryl-CoA transport, no gene assigned.
- indol-3-ylacetaldehyde (s_0850) <-> indol-3-ylacetaldehyde (s_0852) in the cytoplasm. indole-3-acetaldehyde transport, no gene assigned.
- indole-3-acetate (s_0853) <-> indole-3-acetate (s_0854) in the cytoplasm. indole-3-acetate transport, no gene assigned.
- isoamylol (s_0929) <-> isoamylol (s_0931) in the cytoplasm. isoamyl alcohol transport, no gene assigned.
- isobutanol (s_0932) <-> isobutanol (s_0934) in the cytoplasm. isobutyl alcohol transport, no gene assigned.
- L-alanine (s_0957) -> L-alanine (s_0955) in the cytoplasm. L-alanine transport, no gene assigned.
- erythro-4-hydroxy-L-glutamic acid (s_0677) <-> erythro-4-hydroxy-L-glutamic acid (s_0678) in the cytoplasm. L-erythro-4-hydroxyglutamate transport, no gene assigned.
- L-isoleucine (s_1018) -> L-isoleucine (s_1016) in the cytoplasm. L-isoleucine transport, no gene assigned.
- L-proline (s_1035) <-> L-proline (s_1037) in the cytoplasm. L-proline transport, no gene assigned.
- L-methionine (s_1031) -> L-methionine (s_1029) in the cytoplasm. methionine transport, encoded by GNP1.
- ammonium (s_0419) <-> ammonium (s_0421) in the cytoplasm. NH3 transport, no gene assigned.
- oxygen (s_1275) <-> oxygen (s_1278) in the cytoplasm. O2 transport, no gene assigned.
- pantetheine 4'-phosphate (s_1307) <-> pantetheine 4'-phosphate (s_1308) in the cytoplasm. panthetheine 4'-phosphate transport, no gene assigned.
- phenylacetaldehyde (s_1318) <-> phenylacetaldehyde (s_1320) in the cytoplasm. phenylacetaldehyde transport, no gene assigned.
- L-phenylalanine (s_1032) -> L-phenylalanine (s_1034) in the cytoplasm. phenylalanine transport, no gene assigned.
- protoporphyrinogen (s_1384) <-> protoporphyrinogen (s_1385) in the cytoplasm. protoporphyrinogen IX transport, no gene assigned.
- PRPP (s_1386) <-> PRPP (s_1387) in the cytoplasm. PRPP transport, no gene assigned.
- diphosphate (s_0633) <-> diphosphate (s_0636) in the cytoplasm. pyrophosphate transport, no gene assigned.
- quinolinate (s_1403) <-> quinolinate (s_1404) in the cytoplasm. quinolinate transport, no gene assigned.
- riboflavin (s_1405) -> riboflavin (s_1407) in the cytoplasm. riboflavin transport, no gene assigned.
- S-adenosyl-L-homocysteine (s_1413) <-> S-adenosyl-L-homocysteine (s_1415) in the cytoplasm. S-adenosyl-L-homocysteine transport, no gene assigned.
- L-serine (s_1039) <-> L-serine (s_1042) in the cytoplasm. serine transport, encoded by GNP1.
- L-threonine (s_1045) -> L-threonine (s_1047) in the cytoplasm. threonine transport, encoded by GNP1.
- L-tryptophan (s_1048) -> L-tryptophan (s_1050) in the cytoplasm. tryptophan transport, no gene assigned.
- tryptophol (s_1529) <-> tryptophol (s_1531) in the cytoplasm. tryptophol transport, no gene assigned.
- L-tyrosine (s_1051) -> L-tyrosine (s_1053) in the cytoplasm. tyrosine transport, no gene assigned.
- L-valine (s_1056) <-> L-valine (s_1058) in the cytoplasm. valine transport, no gene assigned.
- H2O (s_0803) <-> H2O (s_0807) in the cytoplasm. water diffusion, no gene assigned.
- H+ (s_0794) -> H+ (s_0799) in the cytoplasm. proton leak, no gene assigned.
- heme a (s_0811) <-> heme a (s_3714) in the cytoplasm. heme a transport, no gene assigned.
- ATP + H2O + porphyrin <-> ADP + H+ + phosphate + porphyrin in the cytoplasm. Iron-sulfur clusters transporter ATM1, mitochondrial, encoded by ATM1. added after new annotation (PR #142)
- N-acetyl-L-glutamate (s_4173) <-> N-acetyl-L-glutamate (s_1192) in the cytoplasm. N-acetyl-L-glutamate transport, no gene assigned. added after the Biolog update (PR #149); N-acetyl-L-glutamate_N Source
- H+ (s_0794) + nicotinate (s_1219) <-> H+ (s_0799) + nicotinate (s_1221) in the cytoplasm. nicotinate transport, no gene assigned.
- ATP + H2O + propionyl-CoA -> ADP + H+ + phosphate + propionyl-CoA in the cytoplasm. propionyl-CoA transport, no gene assigned. added after Gapfilling (PR #185); unknown transporter
- oleate (s_1260) <-> oleate (s_3677) in the cytoplasm. oleate transport, no gene assigned.
- L-glutamine (s_0999) <-> L-glutamine (s_3755) in the cytoplasm. L-glutamine transport, no gene assigned.
- O-acetyl-L-serine (s_1234) <-> O-acetyl-L-serine (s_3905) in the cytoplasm. O-acetyl-L-serine transport, no gene assigned.
- hydrogen sulfide (s_0841) <-> hydrogen sulfide (s_3906) in the cytoplasm. hydrogen sulfide transport, no gene assigned.
- H+ (s_0794) + L-cysteinylglycine (s_0983) <-> H+ (s_0799) + L-cysteinylglycine (s_3925) in the cytoplasm. L-cysteinylglycine transport, no gene assigned.
- thiosulfate (s_4113) <-> thiosulfate (s_4010) in the cytoplasm. thiosulfate transport, no gene assigned.
- sulphite (s_1469) <-> sulphite (s_4011) in the cytoplasm. sulphite transport, no gene assigned.
- ethyl hexanoate (s_4212) <-> ethyl hexanoate (s_4221) in the cytoplasm. ethyl hexanoate transport, mitochondrial, no gene assigned. added for FA ester pathways (PR #190)
- ethyl octanoate (s_4214) <-> ethyl octanoate (s_4222) in the cytoplasm. ethyl octanoate transport, mitochondrial, no gene assigned. added for FA ester pathways (PR #190)
- ethyl butanoate (s_4216) <-> ethyl butanoate (s_4223) in the cytoplasm. ethyl butanoate transport, mitochondrial, no gene assigned. added for FA ester pathways (PR #190)
- hexyl acetate (s_4218) -> hexyl acetate (s_4224) in the cytoplasm. hexyl acetate transport, mitochondrial, no gene assigned. added for FA ester pathways (PR #190)
- ethyl decanoate (s_4220) -> ethyl decanoate (s_4225) in the cytoplasm. ethyl decanoate transport, mitochondrial, no gene assigned. added for FA ester pathways (PR #190)
- ethyl acetate (s_4231) -> ethyl acetate (s_0685) in the cytoplasm. ethyl acetate transport, mitochondrial, no gene assigned. added for FA ester pathways (PR #190)
- propanol (s_4235) <-> propanol (s_4233) in the cytoplasm. 1-propyl alcohol transport, mitochondrial, no gene assigned. added for FA ester pathways (PR #190)
- methionol (s_4241) <-> methionol (s_4239) in the cytoplasm. methionol transport, mitochondrial, no gene assigned. added for FA ester pathways (PR #190)
- tyrosol (s_4247) <-> tyrosol (s_4245) in the cytoplasm. tyrosol transport, mitochondrial, no gene assigned. added for FA ester pathways (PR #190)
- ethyl propionate (s_4253) <-> ethyl propionate (s_4261) in the cytoplasm. ethyl propionate transport, mitochondrial, no gene assigned. added for FA ester pathways (PR #190)
- H+ (s_0794) + polyphosphate (s_4018) <-> H+ (s_0799) + polyphosphate (s_4291) in the cytoplasm. polyphosphate transport, c-m, no gene assigned. Volatile esters and polyphosphate curation (PR #337)

Genes: ODC2, ODC1, PET9, AAC3, AAC1, YHM2, CTP1, LEU5, MRS3, MRS4, AGC1, YEA6, YIA6, ORT1, PIC2, MIR1, PET8, SFC1, OAC1, AQR1, JEN1, GNP1, YMC1, ATM1